161 (emmaatlls/git_repository_emma): Carbohydrates and related molecules
Organism: an organism or community that the file does not name
11 reactions and 5 genes.
The model file names no subsystems; reactions are grouped by the subsystem or pathway that their identifiers have in BiGG, VMH, KEGG or MetaCyc, so a group may be only a fragment of its pathway.

- Aminoacetaldehyde C2H5NO + H2O + NAD+ → Glycine + 2 H+ + NADH in the cytosol. Aldehyde dehydrogenase  aminoacetaldehyde  NAD, no gene assigned. MetaNetX MNXR95752.
- H2O + NAD+ + Pentanal → 2 H+ + NADH + Pentanoate in the cytosol. Aldehyde dehydrogenase  pentanal  NAD (EC 1.2.1.19, 1.2.1.24, 1.2.1.3), no gene assigned. MetaNetX MNXR95757.
- H2O + Hexanal + NAD+ → 2 H+ + Hexanoate (n-C6:0) + NADH in the cytosol. Aldehyde dehydrogenase  hexanal  NAD (EC 1.2.1.3, 1.2.1.36, 1.2.1.48, 1.2.1.5), no gene assigned. MetaNetX MNXR95758.
- Cellobiose + H2O → 2 D-Glucose in the extracellular space. Beta glucosidase  cellobiose (EC 3.2.1.21, 3.2.1.74), encoded by JKJGDJ_03720. KEGG R00306, R06104; MetaNetX MNXR96241.
- Formamide + H2O → Formate + Ammonium in the cytosol. FORAMD (EC 3.5.1.49), encoded by JKJGDJ_04948. Rhea 21948, 21949; KEGG R00524; MetaNetX MNXR99615.
- D Galactarate → 5 Dehydro 4 deoxy D glucarate + H2O in the cytosol. Galactarate dehydratase (EC 4.2.1.42), encoded by JKJGDJ_05155. Rhea 16005, 16006; KEGG R05608; MetaNetX MNXR99955.
- 5 Dehydro 4 deoxy D glucarate + H+ → 2 5 Dioxopentanoate + CO2 + H2O in the cytosol. 5 dehydro 4 deoxyglucarate dehydratase, no gene assigned. MetaNetX MNXR97069.
- D-Glucarate → 5 Dehydro 4 deoxy D glucarate + H2O in the cytosol. Glucarate dehydratase (EC 4.2.1.40), encoded by JKJGDJ_04598. Rhea 14573, 14574; KEGG R02752; MetaNetX MNXR100220.
- 2-Inosose + ATP → ADP + Dihydroxyacetone phosphate + 2 H+ + Malonate semialdehyde in the cytosol. Inositol catabolic reactions  lumped, no gene assigned. MetaNetX MNXR100843.
- FAD + D-Sorbitol + 2 H+ ⇌ FADH2 + L Sorbose C6H12O6 in the cytosol. D sorbitol dehydrogenase (EC 1.1.99.21), no gene assigned. KEGG R02925; MetaNetX MNXR104476.
- H+ + L-tartrate → CO2 + (R)-Glycerate in the cytosol. Tartrate decarboxylase (EC 4.1.1.73), encoded by JKJGDJ_00215. Rhea 13317, 13318; KEGG R01751; MetaNetX MNXR104719.

Genes: JKJGDJ_03720, JKJGDJ_04948, JKJGDJ_05155, JKJGDJ_04598, JKJGDJ_00215